A KEGG organism pathway
Organism: Limnohabitans sp. MORI2 (Prokaryotes > Bacteria > Betaproteobacteria > Limnohabitans)
Genes are placed on KEGG's reference pathway by orthology. The organism may not use every step.
Only part of this genome's gene assignments is listed here.

## Reactions
Sulfate => Adenylyl sulfate. ATP + Sulfate <=> Diphosphate + Adenylyl sulfate (R00529, EC 2.7.7.4). Catalysed by sulfate adenylyltransferase subunit 1: cysN-2 (LMORI2_09950); sulfate adenylyltransferase subunit 2: cysD_2 (LMORI2_09960).
Thiosulfate => Sulfate. Thiosulfate + 5 H2O + 8 Ferricytochrome c <=> 2 Sulfate + 8 Ferrocytochrome c + 10 H+ (R10151). Catalysed by sulfane dehydrogenase subunit SoxC: soxC (LMORI2_05940); sulfur-oxidizing protein SoxY: soxY (LMORI2_05960); sulfur-oxidizing protein SoxZ: soxZ (LMORI2_05970).
Hydrogen sulfide => Sulfur. Hydrogen sulfide + 2 Ferricytochrome c <=> Sulfur + 2 Ferrocytochrome c + 2 H+ (R09499, EC 1.8.2.3). Catalysed by sulfide dehydrogenase [flavocytochrome c] flavoprotein chain: fccB-2 (LMORI2_05870).
Hydrogen sulfide => L-Cysteine. O-Acetyl-L-serine + Hydrogen sulfide <=> L-Cysteine + Acetate (R00897, EC 2.5.1.47). Catalysed by cysteine synthase: cysK (LMORI2_04120).

This pathway is Sulfur cycle - Limnohabitans sp. MORI2.
KEGG pathway limm01320
Class: Pathway map

Sulfur is one of the six most common chemical elements CHNOPS that constitute living organisms. This map shows a biogeochemical cycle of sulfur compounds and how different microorganisms are responsible for chemical transformations under different environments including atmospheric, hydrospheric and lithospheric environments. Details of chemical reactions and responsible enzymes are shown in map00920 for Sulfur metabolism. Here chemical transformations are represented by KEGG modules, including sulfur reduction from elemental sulfur to hydrogen sulfide by sulfur-reducing bacteria and archaea, sulfide oxidation from hydrogen sulfide to elemental sulfur by sulfur-oxidizing phototrophs, sulfur oxidataion from thiosulfate to sulfate by sulfur-oxidizing chemotrophs, dissimilatory sulfate reduction by sulfate-reducing bacteria and archaea, and assimilatory sulfate reduction by both prokaryotes and eukaryotes excluding animals.

## Modules complete in this genome
Cysteine biosynthesis, serine => cysteine (M00021)
Sulfur oxidation, SOX system, thiosulfate => sulfate (M00595)
